Lactobacillus crispatus strain OAB24-B (Tjmoutinho/Lactobacillus): Reactions with no subsystem (part 1 of 2)
Organism: Lactobacillus crispatus
257 reactions and 206 genes.

1. isohexadecanoyl-lipoteichoic acid synthesis (n=24), linked, unsubstituted (rxn10297_c), EC 2.7.8.12
   24 CDPglycerol + Diglucosyl-1,2 diisohexadecanoylglycerol ⇌ 24 CMP + 24 H+ + Isohexadecanoyllipoteichoic acid (n=24), linked, unsubstituted  (cytosol)
   Genes: 47770__SBML_DOT+SBML_DOT__peg_._227

2. isohexadecanoyl-lipoteichoic acid synthesis (n=24), unlinked, D-alanine substituted (rxn10324_c)
   24 ATP + 24 D-Alanine + Isohexadecanoyllipoteichoic acid (n=24), linked, unsubstituted → 24 PPi + 24 AMP + 48 H+ + Isohexadecanoyllipoteichoic acid (n=24), linked, D-alanine substituted  (cytosol)
   Genes: 47770__SBML_DOT+SBML_DOT__peg_._1761

3. isohexadecanoyl-lipoteichoic acid synthesis (n=24), linked, glucose substituted (rxn10306_c), EC 2.4.1.52
   24 UDP-glucose + Isohexadecanoyllipoteichoic acid (n=24), linked, unsubstituted ⇌ 24 UDP + Isohexadecanoyllipoteichoic acid (n=24), linked, glucose substituted  (cytosol)
   Genes: 47770__SBML_DOT+SBML_DOT__peg_._1929 or 47770__SBML_DOT+SBML_DOT__peg_._223

4. DNA replication (rxn13783_c)
   → DNA replication  (cytosol)
   Genes: (47770__SBML_DOT+SBML_DOT__peg_._1183 or 47770__SBML_DOT+SBML_DOT__peg_._2216) and (47770__SBML_DOT+SBML_DOT__peg_._1207 or 47770__SBML_DOT+SBML_DOT__peg_._1322) and (47770__SBML_DOT+SBML_DOT__peg_._1497 or 47770__SBML_DOT+SBML_DOT__peg_._389) and (47770__SBML_DOT+SBML_DOT__peg_._166 or 47770__SBML_DOT+SBML_DOT__peg_._374) and (47770__SBML_DOT+SBML_DOT__peg_._2000 or 47770__SBML_DOT+SBML_DOT__peg_._477 or 47770__SBML_DOT+SBML_DOT__peg_._478) and 47770__SBML_DOT+SBML_DOT__peg_._1069 and 47770__SBML_DOT+SBML_DOT__peg_._1156 and 47770__SBML_DOT+SBML_DOT__peg_._1261 and 47770__SBML_DOT+SBML_DOT__peg_._1264 and 47770__SBML_DOT+SBML_DOT__peg_._1265 and 47770__SBML_DOT+SBML_DOT__peg_._1466 and 47770__SBML_DOT+SBML_DOT__peg_._1510 and 47770__SBML_DOT+SBML_DOT__peg_._2149 and 47770__SBML_DOT+SBML_DOT__peg_._2206 and 47770__SBML_DOT+SBML_DOT__peg_._262 and 47770__SBML_DOT+SBML_DOT__peg_._263 and 47770__SBML_DOT+SBML_DOT__peg_._390 and 47770__SBML_DOT+SBML_DOT__peg_._632 and 47770__SBML_DOT+SBML_DOT__peg_._671

5. GramPositiveBiomass auto biomass (bio1)
   41.2914 ATP + 0.00793966 NAD + 0.00793966 NADP + 0.00793966 CoA + 0.00793966 FAD + 0.00793966 Pyridoxal phosphate + 0.00793966 S-Adenosyl-L-methionine + 0.261005 L-Glutamate + 0.00793966 Heme + 0.00793966 Mn2+ + 0.409331 Glycine + 0.00793966 Zn2+ + 0.267561 L-Alanine + 0.0424026 GTP + 0.323695 L-Lysine + 0.148326 L-Aspartate + 0.00793966 GSH + 0.00793966 Sulfate + 0.193398 L-Arginine + 0.0261242 CTP + 0.261005 L-Glutamine + 0.216753 L-Serine + 0.00793966 TPP + 0.00793966 Cu2+ + 0.113498 L-Methionine + 0.0282247 UTP + 0.00793966 Ca2+ + 0.0544956 L-Tryptophan + 0.176189 L-Phenylalanine + 41.257 H+ + 0.11104 L-Tyrosine + 0.056954 L-Cysteine + 0.00793966 Tetrahydrofolate + 0.00793966 Cl- + 0.34746 L-Leucine + 0.0168599 dATP + 0.00793966 Putrescine + 0.0819482 L-Histidine + 0.161028 L-Proline + 0.148326 L-Asparagine + 0.00793966 Co2+ + 0.307716 L-Valine + 0.186842 L-Threonine + 0.00793966 Calomide + 0.00793966 10-Formyltetrahydrofolate + 0.00793966 K+ + 0.00793966 Riboflavin + 0.010017 dGTP + 0.00793966 Mg + 0.00793966 Spermidine + 0.270429 L-Isoleucine + 0.00793966 5-Methyltetrahydrofolate + 0.010017 dCTP + 0.0168599 TTP + 0.00793966 Siroheme + 0.00180606 Bactoprenyl diphosphate + 0.00793966 Fe2+ + 0.00793966 fe3 + 0.00180606 tcam + 0.00793966 ACP + 0.00793966 2-Demethylmenaquinone 8 + 0.00793966 Menaquinone 8 + 0.00858713 phosphatidylethanolamine dioctadecanoyl + 0.00858713 Phosphatidylglycerol dioctadecanoyl + 0.00793966 Ubiquinone-8 + 0.00180606 Peptidoglycan polymer (n subunits) + 0.00180606 glycerol teichoic acid (n=45), linked, unsubstituted + 0.00180606 glycerol teichoic acid (n=45), linked, D-ala substituted + 0.00180606 glycerol teichoic acid (n=45), linked, glucose substituted + 0.00858713 Diisoheptadecanoylphosphatidylethanolamine + 0.00858713 Dianteisoheptadecanoylphosphatidylethanolamine + 0.00858713 Diisoheptadecanoylphosphatidylglycerol + 0.00858713 Dianteisoheptadecanoylphosphatidylglycerol + 0.00180606 Stearoyllipoteichoic acid (n=24), linked, unsubstituted + 0.00180606 Isoheptadecanoyllipoteichoic acid (n=24), linked, unsubstituted + 0.00180606 Anteisoheptadecanoyllipoteichoic acid (n=24), linked, unsubstituted + 0.00180606 Stearoyllipoteichoic acid (n=24), linked, glucose substituted + 0.00180606 Isoheptadecanoyllipoteichoic acid (n=24), linked, glucose substituted + 0.00180606 Anteisoheptadecanoyllipoteichoic acid (n=24), linked, glucose substituted + 0.00180606 Stearoyllipoteichoic acid (n=24), linked, N-acetyl-D-glucosamine + 0.00180606 Isoheptadecanoyllipoteichoic acid (n=24), linked, N-acetyl-D-glucosamine + 0.00180606 Anteisoheptadecanoyllipoteichoic acid (n=24), linked, N-acetyl-D-glucosamine + 0.00180606 Stearoyllipoteichoic acid (n=24), linked, D-alanine substituted + 0.00180606 Isoheptadecanoyllipoteichoic acid (n=24), linked, D-alanine substituted + 0.00180606 Anteisoheptadecanoyllipoteichoic acid (n=24), linked, D-alanine substituted + 0.00858713 Stearoylcardiolipin (B. subtilis) + 0.00858713 Isoheptadecanoylcardiolipin (B. subtilis) + 0.00858713 Anteisoheptadecanoylcardiolipin (B. subtilis) + Protein biosynthesis + DNA replication + RNA transcription → 45.354 H2O + 41.257 ADP + 41.2491 Phosphate + 0.1849 PPi + 0.00793966 Dimethylbenzimidazole + 0.00793966 Cobinamide + Biomass + 0.00793966 apo-ACP + 0.00722423 Peptidoglycan polymer (n-1 subunits)  (cytosol)

6. Peptidoglycan subunit synthesis (rxn10199_c)
   Undecaprenyl-diphospho-N-acetylmuramoyl--N-acetylglucosamine-L-ala-D-glu-meso-2-6-diaminopimeloyl-D-ala-D-ala + Peptidoglycan polymer (n-1 subunits) ⇌ Bactoprenyl diphosphate + Peptidoglycan polymer (n subunits)  (cytosol)
   Genes: 47770__SBML_DOT+SBML_DOT__peg_._1354 or 47770__SBML_DOT+SBML_DOT__peg_._709

7. Teichoic acid (glucose substituted) export (rxn10195_c), EC 3.6.3.40
   Prenol-45n teichoic acid-glucose substituted + Peptidoglycan polymer (n-1 subunits) → H+ + Undecaprenylphosphate + glycerol teichoic acid (n=45), linked, glucose substituted  (cytosol)

8. Teichoic acid (unsubstituted) export (rxn10194_c), EC 3.6.3.40
   Prenol-45n teichoic acid + Peptidoglycan polymer (n-1 subunits) → H+ + Undecaprenylphosphate + glycerol teichoic acid (n=45), linked, unsubstituted  (cytosol)

9. Teichoic acid (D-alanine substituted) export (rxn10196_c), EC 3.6.3.40
   Prenol-45n teichoic acid-alanine substituted + Peptidoglycan polymer (n-1 subunits) → H+ + Undecaprenylphosphate + glycerol teichoic acid (n=45), linked, D-ala substituted  (cytosol)

10. aminopeptidase (rxn12637_c), EC 3.4.13.18
   H2O + gly-asp-L ⇌ Glycine + L-Aspartate  (cytosol)
   Genes: 47770__SBML_DOT+SBML_DOT__peg_._835 or 47770__SBML_DOT+SBML_DOT__peg_._441

11. Gly-Phe aminopeptidase (rxn12846_c), EC 3.4.11.2
   H2O + Gly-Phe ⇌ Glycine + L-Phenylalanine  (cytosol)
   Genes: 47770__SBML_DOT+SBML_DOT__peg_._835 or 47770__SBML_DOT+SBML_DOT__peg_._441

12. aminopeptidase (rxn12641_c), EC 3.4.13.18
   H2O + L-alanylglycine ⇌ Glycine + L-Alanine  (cytosol)
   Genes: 47770__SBML_DOT+SBML_DOT__peg_._835 or 47770__SBML_DOT+SBML_DOT__peg_._441

13. Gly-Try aminopeptidase (rxn12847_c), EC 3.4.11.2
   H2O + Gly-Tyr ⇌ Glycine + L-Tyrosine  (cytosol)
   Genes: 47770__SBML_DOT+SBML_DOT__peg_._835 or 47770__SBML_DOT+SBML_DOT__peg_._441

14. aminopeptidase (rxn12646_c), EC 3.4.13.18
   H2O + Gly-Gln ⇌ Glycine + L-Glutamine  (cytosol)
   Genes: 47770__SBML_DOT+SBML_DOT__peg_._835 or 47770__SBML_DOT+SBML_DOT__peg_._441

15. Gly-Cys aminopeptidase (rxn12844_c), EC 3.4.11.2
   H2O + Gly-Cys ⇌ Glycine + L-Cysteine  (cytosol)
   Genes: 47770__SBML_DOT+SBML_DOT__peg_._835 or 47770__SBML_DOT+SBML_DOT__peg_._441

16. methionyl aminopeptidase (rxn12634_c)
   H2O + gly-glu-L ⇌ L-Glutamate + Glycine  (cytosol)
   Genes: 47770__SBML_DOT+SBML_DOT__peg_._835 or 47770__SBML_DOT+SBML_DOT__peg_._441

17. 10-Formyltetrahydrofolate:L-glutamate ligase (ADP-forming) (rxn01210_c), EC 6.3.2.12, 6.3.2.17
   ATP + L-Glutamate + 10-Formyltetrahydrofolate → ADP + Phosphate + H+ + 10-Formyl-THF-L-glutamate  (cytosol)
   Genes: (47770__SBML_DOT+SBML_DOT__peg_._125 or 47770__SBML_DOT+SBML_DOT__peg_._471) and (47770__SBML_DOT+SBML_DOT__peg_._125 or 47770__SBML_DOT+SBML_DOT__peg_._471)

18. methionyl aminopeptidase (rxn12640_c)
   H2O + ala-L-glu-L ⇌ L-Glutamate + L-Alanine  (cytosol)
   Genes: 47770__SBML_DOT+SBML_DOT__peg_._835 or 47770__SBML_DOT+SBML_DOT__peg_._441

19. 4-Hydroxy-L-glutamate:2-oxoglutarate aminotransferase (rxn02339_c), EC 2.6.1.23
   2-Oxoglutarate + 4-Hydroxy-L-glutamate ⇌ L-Glutamate + 4-Hydroxy-2-oxoglutarate  (cytosol)
   Genes: 47770__SBML_DOT+SBML_DOT__peg_._1210

20. ATP:L-glutamate 1-phosphotransferase (rxn00181_c), EC 2.7.2.13
   ATP + L-Glutamate + H+ ⇌ ADP + L-Glutamyl 1-phosphate  (cytosol)
   Genes: 47770__SBML_DOT+SBML_DOT__peg_._1144

21. methionyl aminopeptidase (rxn12644_c)
   H2O + ala-L-Thr-L ⇌ L-Alanine + L-Threonine  (cytosol)
   Genes: 47770__SBML_DOT+SBML_DOT__peg_._835 or 47770__SBML_DOT+SBML_DOT__peg_._441

22. aminopeptidase (rxn12639_c), EC 3.4.13.18
   H2O + Ala-Gln ⇌ L-Alanine + L-Glutamine  (cytosol)
   Genes: 47770__SBML_DOT+SBML_DOT__peg_._835 or 47770__SBML_DOT+SBML_DOT__peg_._441

23. aminopeptidase (rxn12633_c), EC 3.4.13.18
   H2O + ala-L-asp-L ⇌ L-Alanine + L-Aspartate  (cytosol)
   Genes: 47770__SBML_DOT+SBML_DOT__peg_._835 or 47770__SBML_DOT+SBML_DOT__peg_._441

24. aminopeptidase (rxn12642_c), EC 3.4.13.18
   H2O + Ala-His ⇌ L-Alanine + L-Histidine  (cytosol)
   Genes: 47770__SBML_DOT+SBML_DOT__peg_._835 or 47770__SBML_DOT+SBML_DOT__peg_._441

25. methionyl aminopeptidase (rxn12636_c)
   H2O + H+ + met-L-ala-L ⇌ L-Alanine + L-Methionine  (cytosol)
   Genes: 47770__SBML_DOT+SBML_DOT__peg_._835 or 47770__SBML_DOT+SBML_DOT__peg_._441

26. aminopeptidase (rxn12635_c), EC 3.4.13.18
   H2O + Gly-Met ⇌ Glycine + L-Methionine  (cytosol)
   Genes: 47770__SBML_DOT+SBML_DOT__peg_._835 or 47770__SBML_DOT+SBML_DOT__peg_._441

27. Gly-Leu aminopeptidase (rxn12845_c), EC 3.4.11.2
   H2O + Gly-Leu ⇌ Glycine + L-Leucine  (cytosol)
   Genes: 47770__SBML_DOT+SBML_DOT__peg_._835 or 47770__SBML_DOT+SBML_DOT__peg_._441

28. Glycodeoxycholate amidohydrolase (rxn03094_c), EC 3.5.1.24
   H2O + Glycodeoxycholate ⇌ Glycine + Deoxycholate  (cytosol)
   Genes: 47770__SBML_DOT+SBML_DOT__peg_._2150

29. methionyl aminopeptidase (rxn12645_c)
   H2O + gly-asn-L ⇌ Glycine + L-Asparagine  (cytosol)
   Genes: 47770__SBML_DOT+SBML_DOT__peg_._835 or 47770__SBML_DOT+SBML_DOT__peg_._441

30. Taurodeoxycholate amidohydrolase (rxn03095_c), EC 3.5.1.24
   H2O + Taurodeoxycholate ⇌ Taurine + Deoxycholate  (cytosol)
   Genes: 47770__SBML_DOT+SBML_DOT__peg_._2150

31. thiazole phosphate synthesis (rxn09310_c)
   ATP + L-Tyrosine + L-Cysteine + 1-deoxy-D-xylulose5-phosphate → H2O + CO2 + PPi + AMP + L-Alanine + 2 H+ + 4-Methyl-5--2-phosphoethyl-thiazole + 4-Hydroxy-benzylalcohol  (cytosol)
   Genes: 47770__SBML_DOT+SBML_DOT__peg_._1629

32. O-Succinyl-L-homoserine succinate-lyase (adding cysteine) (rxn01816_c), EC 2.5.1.48
   Succinate + H+ + Cystathionine ⇌ L-Cysteine + O-Succinyl-L-homoserine  (cytosol)
   Genes: 47770__SBML_DOT+SBML_DOT__peg_._2255

33. ATP:D-ribose-5-phosphate 1-phosphotransferase (rxn00771_c), EC 2.7.1.18
   ATP + H+ + ribose-5-phosphate ⇌ ADP + Ribose 1,5-bisphosphate  (cytosol)
   Genes: 47770__SBML_DOT+SBML_DOT__peg_._380

34. isohexadecanoyl-phosphatidate cytidylyltransferase (rxn10225_c), EC 2.7.7.41
   CTP + 1,2-diisohexadecanoyl-sn-glycerol 3-phosphate ⇌ PPi + H+ + CDP-1,2-diisohexadecanoylglycerol  (cytosol)
   Genes: 47770__SBML_DOT+SBML_DOT__peg_._1230

35. isohexadecanoyl-CDPdiacylglycerol:sn-glycerol-3-phosphate 3-phosphatidyltransferase (rxn10264_c), EC 2.7.8.5
   Glycerol-3-phosphate + CDP-1,2-diisohexadecanoylglycerol ⇌ CMP + Diisohexadecanoylphosphatidylglycerophosphate  (cytosol)
   Genes: 47770__SBML_DOT+SBML_DOT__peg_._2259

36. rxn03463 (rxn03463_c), EC 2.4.99.8
   CMP-N-acetylneuraminate + GT1a ⇌ CMP + H+ + GQ1  (cytosol)
   Genes: 47770__SBML_DOT+SBML_DOT__peg_._1328

37. Acylneuraminyl hydrolase (rxn03465_c), EC 3.2.1.18
   Neu5Ac + GT1b ⇌ H2O + GQ1  (cytosol)
   Genes: 47770__SBML_DOT+SBML_DOT__peg_._779

38. Lactose galactohydrolase (rxn00816_c), EC 3.2.1.108, 3.2.1.23
   H2O + LACT ⇌ D-Glucose + Galactose  (cytosol)
   Genes: 47770__SBML_DOT+SBML_DOT__peg_._1590 or 47770__SBML_DOT+SBML_DOT__peg_._2131 or 47770__SBML_DOT+SBML_DOT__peg_._1589 or 47770__SBML_DOT+SBML_DOT__peg_._2131

39. Maltodextrin glucosidase (maltopentaose) (rxn08934_c)
   H2O + Maltopentaose ⇌ D-Glucose + Maltotetraose  (cytosol)
   Genes: 47770__SBML_DOT+SBML_DOT__peg_._1532 or 47770__SBML_DOT+SBML_DOT__peg_._1671 or 47770__SBML_DOT+SBML_DOT__peg_._1672 or 47770__SBML_DOT+SBML_DOT__peg_._535 or 47770__SBML_DOT+SBML_DOT__peg_._536 or 47770__SBML_DOT+SBML_DOT__peg_._537

40. Maltodextrin glucosidase (maltohexaose) (rxn08935_c)
   H2O + Maltohexaose ⇌ D-Glucose + Maltopentaose  (cytosol)
   Genes: 47770__SBML_DOT+SBML_DOT__peg_._1532 or 47770__SBML_DOT+SBML_DOT__peg_._1671 or 47770__SBML_DOT+SBML_DOT__peg_._1672 or 47770__SBML_DOT+SBML_DOT__peg_._535 or 47770__SBML_DOT+SBML_DOT__peg_._536 or 47770__SBML_DOT+SBML_DOT__peg_._537

41. Maltodextrin glucosidase (maltotetraose) (rxn08933_c)
   H2O + Maltotetraose ⇌ D-Glucose + Amylotriose  (cytosol)
   Genes: 47770__SBML_DOT+SBML_DOT__peg_._1532 or 47770__SBML_DOT+SBML_DOT__peg_._1671 or 47770__SBML_DOT+SBML_DOT__peg_._1672 or 47770__SBML_DOT+SBML_DOT__peg_._535 or 47770__SBML_DOT+SBML_DOT__peg_._536 or 47770__SBML_DOT+SBML_DOT__peg_._537

42. D-glucose aldose-ketose-isomerase (rxn00223_c), EC 5.3.1.5
   D-Glucose ⇌ D-Fructose  (cytosol)
   Genes: 47770__SBML_DOT+SBML_DOT__peg_._800

43. ATP:D-fructose 6-phosphotransferase (rxn00547_c), EC 2.7.1.1, 2.7.1.4
   ATP + D-Fructose ⇌ ADP + H+ + D-fructose-6-phosphate  (cytosol)
   Genes: 47770__SBML_DOT+SBML_DOT__peg_._307

44. ITP:D-fructose-6-phosphate 1-phosphotransferase (rxn00557_c), EC 2.7.1.11
   ITP + D-fructose-6-phosphate ⇌ H+ + IDP + D-fructose-1,6-bisphosphate  (cytosol)
   Genes: 47770__SBML_DOT+SBML_DOT__peg_._1299 or 47770__SBML_DOT+SBML_DOT__peg_._1300

45. UTP:D-fructose-6-phosphate 1-phosphotransferase (rxn00556_c), EC 2.7.1.11
   UTP + D-fructose-6-phosphate ⇌ UDP + H+ + D-fructose-1,6-bisphosphate  (cytosol)
   Genes: 47770__SBML_DOT+SBML_DOT__peg_._1299 or 47770__SBML_DOT+SBML_DOT__peg_._1300

46. ADP:D-fructose-6-phosphate 1-phosphotransferase (rxn04043_c), EC 2.7.1.146
   ADP + D-fructose-6-phosphate ⇌ AMP + 2 H+ + D-fructose-1,6-bisphosphate  (cytosol)
   Genes: 47770__SBML_DOT+SBML_DOT__peg_._897

47. CTP:D-fructose-6-phosphate 1-phosphotransferase (rxn00554_c), EC 2.7.1.11
   CTP + D-fructose-6-phosphate ⇌ H+ + CDP + D-fructose-1,6-bisphosphate  (cytosol)
   Genes: 47770__SBML_DOT+SBML_DOT__peg_._1299 or 47770__SBML_DOT+SBML_DOT__peg_._1300

48. D-mannose-6-phosphate aldose-ketose-isomerase (rxn00559_c), EC 5.3.1.8
   D-mannose-6-phosphate ⇌ D-fructose-6-phosphate  (cytosol)
   Genes: 47770__SBML_DOT+SBML_DOT__peg_._1914

49. D-glucose-6-phosphate aldose-ketose-isomerase (rxn00558_c), EC 5.3.1.9
   D-glucose-6-phosphate ⇌ D-fructose-6-phosphate  (cytosol)
   Genes: 47770__SBML_DOT+SBML_DOT__peg_._800

50. beta-D-fructose-2,6-bisphosphate 2-phosphohydrolase (rxn00550_c), EC 3.1.3.46
   H2O + D-Fructose 2,6-bisphosphate ⇌ Phosphate + 2 H+ + D-fructose-6-phosphate  (cytosol)
   Genes: 47770__SBML_DOT+SBML_DOT__peg_._1008 or 47770__SBML_DOT+SBML_DOT__peg_._1663 or 47770__SBML_DOT+SBML_DOT__peg_._1777

51. Maltodextrin glucosidase (maltoheptaose) (rxn08936_c)
   H2O + Maltoheptaose ⇌ D-Glucose + Maltohexaose  (cytosol)
   Genes: 47770__SBML_DOT+SBML_DOT__peg_._1532 or 47770__SBML_DOT+SBML_DOT__peg_._1671 or 47770__SBML_DOT+SBML_DOT__peg_._1672 or 47770__SBML_DOT+SBML_DOT__peg_._535 or 47770__SBML_DOT+SBML_DOT__peg_._536 or 47770__SBML_DOT+SBML_DOT__peg_._537

52. beta-glucosidase (methyl-alpha-D-glucoside) (rxn09978_c), EC 3.2.1.21
   H2O + alpha-Methyl-D-glucoside ⇌ D-Glucose + Methanol  (cytosol)
   Genes: 47770__SBML_DOT+SBML_DOT__peg_._779

53. beta-glucosidase (rxn09979_c), EC 3.2.1.21
   H2O + beta-Methylglucoside ⇌ D-Glucose + Methanol  (cytosol)
   Genes: 47770__SBML_DOT+SBML_DOT__peg_._779

54. Gal-beta1->3GalNAc-beta1->4Gal-beta1->4Glc-beta1->1'Cer galactohydrolase (rxn03462_c), EC 3.2.1.23
   H2O + GA1 ⇌ Galactose + GA2  (cytosol)
   Genes: 47770__SBML_DOT+SBML_DOT__peg_._2131

55. rxn06752 (rxn06752_c), EC 3.2.1.18
   H2O + GM2 ⇌ Neu5Ac + GA2  (cytosol)
   Genes: 47770__SBML_DOT+SBML_DOT__peg_._779

56. rxn06394 (rxn06394_c), EC 3.2.1.18
   Neu5Ac + LacCer ⇌ H2O + GM3  (cytosol)
   Genes: 47770__SBML_DOT+SBML_DOT__peg_._779

57. rxn03467 (rxn03467_c), EC 3.2.1.18
   H2O + GT1b ⇌ Neu5Ac + GD1b  (cytosol)
   Genes: 47770__SBML_DOT+SBML_DOT__peg_._779

58. rxn06760 (rxn06760_c), EC 3.2.1.18
   Neu5Ac + GM1 ⇌ H2O + GD1a  (cytosol)
   Genes: 47770__SBML_DOT+SBML_DOT__peg_._779

59. rxn03185 (rxn03185_c), EC 2.4.99.8
   CMP-N-acetylneuraminate + GD1a ⇌ CMP + H+ + GT1b  (cytosol)
   Genes: 47770__SBML_DOT+SBML_DOT__peg_._1328

60. rxn06759 (rxn06759_c), EC 2.4.99.8
   CMP-N-acetylneuraminate + GM1 ⇌ CMP + H+ + GD1b  (cytosol)
   Genes: 47770__SBML_DOT+SBML_DOT__peg_._1328

61. ATP:nucleoside-phosphate phosphotransferase (rxn05814_c), EC 2.7.4.4
   ATP + Nucleoside phosphate ⇌ ADP + NDP  (cytosol)
   Genes: 47770__SBML_DOT+SBML_DOT__peg_._1324

62. CDP-diacylglycerol synthetase (n-C14:1) (rxn08308_c), EC 2.7.7.41
   CTP + 1,2-ditetradec-7-enoyl-sn-glycerol 3-phosphate ⇌ PPi + H+ + CDP-1,2-ditetradec-7-enoylglycerol  (cytosol)
   Genes: 47770__SBML_DOT+SBML_DOT__peg_._1230

63. Phosphatidylglycerol synthase (n-C14:1) (rxn09110_c), EC 2.7.8.5
   Glycerol-3-phosphate + CDP-1,2-ditetradec-7-enoylglycerol ⇌ CMP + Phosphatidylglycerophosphate ditetradec-7-enoyl  (cytosol)
   Genes: 47770__SBML_DOT+SBML_DOT__peg_._2259

64. Glycerophosphodiester phosphodiesterase (Glycerophosphoglycerol) (rxn08669_c), EC 3.1.4.46
   H2O + Glycerophosphoglycerol ⇌ H+ + Glycerol-3-phosphate + Glycerol  (cytosol)
   Genes: 47770__SBML_DOT+SBML_DOT__peg_._1040 or 47770__SBML_DOT+SBML_DOT__peg_._1397 or 47770__SBML_DOT+SBML_DOT__peg_._1769 or 47770__SBML_DOT+SBML_DOT__peg_._2051

65. isopentadecanoyl-CDPdiacylglycerol:sn-glycerol-3-phosphate 3-phosphatidyltransferase (rxn10262_c), EC 2.7.8.5
   Glycerol-3-phosphate + CDP-1,2-diisopentadecanoylglycerol ⇌ CMP + Diisopentadecanoylphosphatidylglycerophosphate  (cytosol)
   Genes: 47770__SBML_DOT+SBML_DOT__peg_._2259

66. anteisopentadecanoyl-CDPdiacylglycerol:sn-glycerol-3-phosphate 3-phosphatidyltransferase (rxn10263_c), EC 2.7.8.5
   Glycerol-3-phosphate + CDP-1,2-dianteisopentadecanoylglycerol ⇌ CMP + Dianteisopentadecanoylphosphatidylglycerophosphate  (cytosol)
   Genes: 47770__SBML_DOT+SBML_DOT__peg_._2259

67. Phosphatidylglycerol synthase (n-C16:0) (rxn09111_c), EC 2.7.8.5
   Glycerol-3-phosphate + CDP-1,2-dihexadecanoylglycerol ⇌ CMP + Phosphatidylglycerophosphate dihexadecanoyl  (cytosol)
   Genes: 47770__SBML_DOT+SBML_DOT__peg_._2259

68. Phosphatidylglycerol synthase (n-C18:1) (rxn09114_c), EC 2.7.8.5
   Glycerol-3-phosphate + CDP-1,2-dioctadec-11-enoylglycerol ⇌ CMP + Phosphatidylglycerophosphate dioctadec-11-enoyl  (cytosol)
   Genes: 47770__SBML_DOT+SBML_DOT__peg_._2259

69. Phosphatidylglycerol synthase (n-C18:0) (rxn09113_c), EC 2.7.8.5
   Glycerol-3-phosphate + CDP-1,2-dioctadecanoylglycerol ⇌ CMP + Phosphatidylglycerophosphate dioctadecanoyl  (cytosol)
   Genes: 47770__SBML_DOT+SBML_DOT__peg_._2259

70. anteisoheptadecanoyl-CDPdiacylglycerol:sn-glycerol-3-phosphate 3-phosphatidyltransferase (rxn10260_c), EC 2.7.8.5
   Glycerol-3-phosphate + CDP-1,2-dianteisoheptadecanoylglycerol ⇌ CMP + Dianteisoheptadecanoylphosphatidylglycerophosphate  (cytosol)
   Genes: 47770__SBML_DOT+SBML_DOT__peg_._2259

71. anteisoheptadecanoyl-Phosphatidylglycerophosphate phosphohydrolase (rxn10266_c), EC 3.1.3.27
   H2O + Dianteisoheptadecanoylphosphatidylglycerophosphate → Phosphate + H+ + Dianteisoheptadecanoylphosphatidylglycerol  (cytosol)

72. anteisoheptadecanoyl-cardiolipin synthase (rxn10338_c)
   2 Dianteisoheptadecanoylphosphatidylglycerol → Glycerol + Anteisoheptadecanoylcardiolipin (B. subtilis)  (cytosol)

73. Phosphatidylglycerol synthase (n-C14:0) (rxn09109_c), EC 2.7.8.5
   Glycerol-3-phosphate + CDP-1,2-ditetradecanoylglycerol ⇌ CMP + Phosphatidylglycerophosphate ditetradecanoyl  (cytosol)
   Genes: 47770__SBML_DOT+SBML_DOT__peg_._2259

74. isoheptadecanoyl-CDPdiacylglycerol:sn-glycerol-3-phosphate 3-phosphatidyltransferase (rxn10259_c), EC 2.7.8.5
   Glycerol-3-phosphate + CDP-1,2-diisoheptadecanoylglycerol ⇌ CMP + Diisoheptadecanoylphosphatidylglycerophosphate  (cytosol)
   Genes: 47770__SBML_DOT+SBML_DOT__peg_._2259

75. isoheptadecanoyl-Phosphatidylglycerophosphate phosphohydrolase (rxn10265_c), EC 3.1.3.27
   H2O + Diisoheptadecanoylphosphatidylglycerophosphate → Phosphate + H+ + Diisoheptadecanoylphosphatidylglycerol  (cytosol)

76. isoheptadecanoyl-cardiolipin synthase (rxn10337_c)
   2 Diisoheptadecanoylphosphatidylglycerol → Glycerol + Isoheptadecanoylcardiolipin (B. subtilis)  (cytosol)

77. isotetradecanoyl-CDPdiacylglycerol:sn-glycerol-3-phosphate 3-phosphatidyltransferase (rxn10261_c), EC 2.7.8.5
   Glycerol-3-phosphate + CDP-1,2-diisotetradecanoylglycerol ⇌ CMP + Diisotetradecanoylphosphatidylglycerophosphate  (cytosol)
   Genes: 47770__SBML_DOT+SBML_DOT__peg_._2259

78. Phosphatidylglycerol synthase (n-C12:0) (rxn09108_c), EC 2.7.8.5
   Glycerol-3-phosphate + CDP-1,2-didodecanoylglycerol ⇌ CMP + Phosphatidylglycerophosphate didodecanoyl  (cytosol)
   Genes: 47770__SBML_DOT+SBML_DOT__peg_._2259

79. Phosphatidylglycerol synthase (n-C16:1) (rxn09112_c), EC 2.7.8.5
   Glycerol-3-phosphate + CDP-1,2-dihexadec-9-enoylglycerol ⇌ CMP + Phosphatidylglycerophosphate dihexadec-9-enoyl  (cytosol)
   Genes: 47770__SBML_DOT+SBML_DOT__peg_._2259

80. isoheptadecanoyl-glycerol-3-phosphate O-acyltransferase (rxn10205_c), EC 2.3.1.15
   Glycerol-3-phosphate + fa11coa → CoA + 1-isoheptadecanoyl-sn-glycerol 3-phosphate  (cytosol)

81. isoheptadecanoyl-1-acylglycerol-3-phosphate O-acyltransferase (rxn10214_c), EC 2.3.1.51
   fa11coa + 1-isoheptadecanoyl-sn-glycerol 3-phosphate → CoA + H+ + 1,2-diisoheptadecanoyl-sn-glycerol 3-phosphate  (cytosol)

82. isoheptadecanoyl-phosphatidate cytidylyltransferase (rxn10220_c), EC 2.7.7.41
   CTP + 1,2-diisoheptadecanoyl-sn-glycerol 3-phosphate ⇌ PPi + H+ + CDP-1,2-diisoheptadecanoylglycerol  (cytosol)
   Genes: 47770__SBML_DOT+SBML_DOT__peg_._1230

83. isoheptadecanoyl-CDPdiacylglycerol-serine O-phosphatidyltransferase (rxn10226_c), EC 2.7.8.8
   L-Serine + CDP-1,2-diisoheptadecanoylglycerol → CMP + 2 H+ + Diisoheptadecanoylphosphatidylserine  (cytosol)

84. isoheptadecanoyl-phosphatidylserine decarboxylase (rxn10232_c), EC 4.1.1.65
   2 H+ + Diisoheptadecanoylphosphatidylserine → CO2 + Diisoheptadecanoylphosphatidylethanolamine  (cytosol)

85. isoheptadecanoyl-Diacylglycerol kinase (rxn10253_c), EC 2.7.1.107
   ADP + 1,2-diisoheptadecanoyl-sn-glycerol 3-phosphate → ATP + 1,2-Diisoheptadecanoyl-sn-glycerol  (cytosol)

86. isoheptadecanoyl-UDP-glucosyltransferase (monoglucosyl) (rxn10283_c)
   UDP-glucose + 1,2-Diisoheptadecanoyl-sn-glycerol → UDP + Monoglucosyl-1,2 diisoheptadecanoylglycerol  (cytosol)

87. isoheptadecanoyl-UDP-glucosyltransferase (diglucosyl) (rxn10274_c)
   UDP-glucose + Monoglucosyl-1,2 diisoheptadecanoylglycerol → UDP + Diglucosyl-1,2 diisoheptadecanoylglycerol  (cytosol)

88. isoheptadecanoyl-lipoteichoic acid synthesis (n=24), linked, unsubstituted (rxn10292_c), EC 2.7.8.12
   24 CDPglycerol + Diglucosyl-1,2 diisoheptadecanoylglycerol ⇌ 24 CMP + 24 H+ + Isoheptadecanoyllipoteichoic acid (n=24), linked, unsubstituted  (cytosol)
   Genes: 47770__SBML_DOT+SBML_DOT__peg_._227

89. isoheptadecanoyl-lipoteichoic acid synthesis (n=24), linked, glucose substituted (rxn10301_c), EC 2.4.1.52
   24 UDP-glucose + Isoheptadecanoyllipoteichoic acid (n=24), linked, unsubstituted ⇌ 24 UDP + Isoheptadecanoyllipoteichoic acid (n=24), linked, glucose substituted  (cytosol)
   Genes: 47770__SBML_DOT+SBML_DOT__peg_._1929 or 47770__SBML_DOT+SBML_DOT__peg_._223

90. isoheptadecanoyl-lipoteichoic acid synthesis (n=24), unlinked, D-alanine substituted (rxn10319_c)
   24 ATP + 24 D-Alanine + Isoheptadecanoyllipoteichoic acid (n=24), linked, unsubstituted → 24 PPi + 24 AMP + 48 H+ + Isoheptadecanoyllipoteichoic acid (n=24), linked, D-alanine substituted  (cytosol)
   Genes: 47770__SBML_DOT+SBML_DOT__peg_._1761

91. isoheptadecanoyl-lipoteichoic acid synthesis (n=24), linked, N-acetylglucosamine substituted (rxn10310_c), EC 2.7.8.-
   24 UDP-N-acetylglucosamine + Isoheptadecanoyllipoteichoic acid (n=24), linked, unsubstituted → 24 UDP + Isoheptadecanoyllipoteichoic acid (n=24), linked, N-acetyl-D-glucosamine  (cytosol)

92. anteisoheptadecanoyl-glycerol-3-phosphate O-acyltransferase (rxn10206_c), EC 2.3.1.15
   Glycerol-3-phosphate + fa12coa → CoA + 1-anteisoheptadecanoyl-sn-glycerol 3-phosphate  (cytosol)

93. anteisoheptadecanoyl-1-acylglycerol-3-phosphate O-acyltransferase (rxn10215_c), EC 2.3.1.51
   fa12coa + 1-anteisoheptadecanoyl-sn-glycerol 3-phosphate → CoA + H+ + 1,2-dianteisoheptadecanoyl-sn-glycerol 3-phosphate  (cytosol)

94. anteisoheptadecanoyl-phosphatidate cytidylyltransferase (rxn10221_c), EC 2.7.7.41
   CTP + 1,2-dianteisoheptadecanoyl-sn-glycerol 3-phosphate ⇌ PPi + H+ + CDP-1,2-dianteisoheptadecanoylglycerol  (cytosol)
   Genes: 47770__SBML_DOT+SBML_DOT__peg_._1230

95. anteisoheptadecanoyl-CDPdiacylglycerol-serine O-phosphatidyltransferase (rxn10227_c), EC 2.7.8.8
   L-Serine + CDP-1,2-dianteisoheptadecanoylglycerol → CMP + 2 H+ + Dianteisoheptadecanoylphosphatidylserine  (cytosol)

96. anteisoheptadecanoyl-phosphatidylserine decarboxylase (rxn10233_c), EC 4.1.1.65
   2 H+ + Dianteisoheptadecanoylphosphatidylserine → CO2 + Dianteisoheptadecanoylphosphatidylethanolamine  (cytosol)

97. anteisoheptadecanoyl-Diacylglycerol kinase (rxn10254_c), EC 2.7.1.107
   ADP + 1,2-dianteisoheptadecanoyl-sn-glycerol 3-phosphate → ATP + 1,2-Dianteisoheptadecanoyl-sn-glycerol  (cytosol)

98. anteisoheptadecanoyl-UDP-glucosyltransferase (monoglucosyl) (rxn10284_c)
   UDP-glucose + 1,2-Dianteisoheptadecanoyl-sn-glycerol → UDP + Monoglucosyl-1,2 dianteisoheptadecanoylglycerol  (cytosol)

99. anteisoheptadecanoyl-UDP-glucosyltransferase (diglucosyl) (rxn10275_c)
   UDP-glucose + Monoglucosyl-1,2 dianteisoheptadecanoylglycerol → UDP + Diglucosyl-1,2 dianteisoheptadecanoylglycerol  (cytosol)

100. anteisoheptadecanoyl-lipoteichoic acid synthesis (n=24), linked, unsubstituted (rxn10293_c), EC 2.7.8.12
   24 CDPglycerol + Diglucosyl-1,2 dianteisoheptadecanoylglycerol ⇌ 24 CMP + 24 H+ + Anteisoheptadecanoyllipoteichoic acid (n=24), linked, unsubstituted  (cytosol)
   Genes: 47770__SBML_DOT+SBML_DOT__peg_._227

101. anteisoheptadecanoyl-lipoteichoic acid synthesis (n=24), linked, glucose substituted (rxn10302_c), EC 2.4.1.52
   24 UDP-glucose + Anteisoheptadecanoyllipoteichoic acid (n=24), linked, unsubstituted ⇌ 24 UDP + Anteisoheptadecanoyllipoteichoic acid (n=24), linked, glucose substituted  (cytosol)
   Genes: 47770__SBML_DOT+SBML_DOT__peg_._1929 or 47770__SBML_DOT+SBML_DOT__peg_._223

102. anteisoheptadecanoyl-lipoteichoic acid synthesis (n=24), unlinked, D-alanine substituted (rxn10320_c)
   24 ATP + 24 D-Alanine + Anteisoheptadecanoyllipoteichoic acid (n=24), linked, unsubstituted → 24 PPi + 24 AMP + 48 H+ + Anteisoheptadecanoyllipoteichoic acid (n=24), linked, D-alanine substituted  (cytosol)
   Genes: 47770__SBML_DOT+SBML_DOT__peg_._1761

103. anteisoheptadecanoyl-lipoteichoic acid synthesis (n=24), linked, N-acetylglucosamine substituted (rxn10311_c), EC 2.7.8.-
   24 UDP-N-acetylglucosamine + Anteisoheptadecanoyllipoteichoic acid (n=24), linked, unsubstituted → 24 UDP + Anteisoheptadecanoyllipoteichoic acid (n=24), linked, N-acetyl-D-glucosamine  (cytosol)

104. Lysophospholipase L2 (2-acylglycerophosphotidate, n-C18:0) (rxn08822_c), EC 3.1.1.5
   2 H+ + Glycerol-3-phosphate + ocdca → H2O + 2-octadecanoyl-sn-glycerol 3-phosphate  (cytosol)

105. Phospholipase A1 (phosphatidate, n-C18:0) (periplasm) (rxn09128_c), EC 3.1.1.32
   H+ + ocdca + 2-octadecanoyl-sn-glycerol 3-phosphate → H2O + 1,2-dioctadecanoyl-sn-glycerol 3-phosphate  (cytosol)

106. CDP-diacylglycerol synthetase (n-C18:0) (rxn08311_c), EC 2.7.7.41
   CTP + 1,2-dioctadecanoyl-sn-glycerol 3-phosphate ⇌ PPi + H+ + CDP-1,2-dioctadecanoylglycerol  (cytosol)
   Genes: 47770__SBML_DOT+SBML_DOT__peg_._1230

107. diacylglycerol kinase (n-C18:0) (rxn08299_c), EC 2.7.1.107
   ADP + 1,2-dioctadecanoyl-sn-glycerol 3-phosphate → ATP + 1,2-Diacyl-sn-glycerol dioctadecanoyl  (cytosol)

108. stearoyl-UDP-glucosyltransferase (monoglucosyl) (rxn10282_c)
   UDP-glucose + 1,2-Diacyl-sn-glycerol dioctadecanoyl → UDP + Monoglucosyl-1,2 distearoylglycerol  (cytosol)

109. stearoyl-UDP-glucosyltransferase (diglucosyl) (rxn10273_c)
   UDP-glucose + Monoglucosyl-1,2 distearoylglycerol → UDP + Diglucosyl-1,2 distearoylglycerol  (cytosol)

110. stearoyl-lipoteichoic acid synthesis (n=24), linked, unsubstituted (rxn10291_c), EC 2.7.8.12
   24 CDPglycerol + Diglucosyl-1,2 distearoylglycerol ⇌ 24 CMP + 24 H+ + Stearoyllipoteichoic acid (n=24), linked, unsubstituted  (cytosol)
   Genes: 47770__SBML_DOT+SBML_DOT__peg_._227

111. stearoyl-lipoteichoic acid synthesis (n=24), linked, glucose substituted (rxn10300_c), EC 2.4.1.52
   24 UDP-glucose + Stearoyllipoteichoic acid (n=24), linked, unsubstituted ⇌ 24 UDP + Stearoyllipoteichoic acid (n=24), linked, glucose substituted  (cytosol)
   Genes: 47770__SBML_DOT+SBML_DOT__peg_._1929 or 47770__SBML_DOT+SBML_DOT__peg_._223

112. stearoyl-lipoteichoic acid synthesis (n=24), unlinked, D-alanine substituted (rxn10318_c)
   24 ATP + 24 D-Alanine + Stearoyllipoteichoic acid (n=24), linked, unsubstituted → 24 PPi + 24 AMP + 48 H+ + Stearoyllipoteichoic acid (n=24), linked, D-alanine substituted  (cytosol)
   Genes: 47770__SBML_DOT+SBML_DOT__peg_._1761

113. stearoyl-lipoteichoic acid synthesis (n=24), linked, N-acetylglucosamine substituted (rxn10309_c), EC 2.7.8.-
   24 UDP-N-acetylglucosamine + Stearoyllipoteichoic acid (n=24), linked, unsubstituted → 24 UDP + Stearoyllipoteichoic acid (n=24), linked, N-acetyl-D-glucosamine  (cytosol)

114. rxn02687 (rxn02687_c), EC 1.1.1.379, 1.2.1.-
   NAD + (R)-Mandelate ⇌ NADH + H+ + Benzoylformate  (cytosol)
   Genes: 47770__SBML_DOT+SBML_DOT__peg_._1133

115. ATP:sedoheptulose 1-phosphotransferase (rxn02703_c), EC 2.7.1.3
   ATP + Volemulose ⇌ ADP + Sedoheptulose 1-phosphate  (cytosol)
   Genes: 47770__SBML_DOT+SBML_DOT__peg_._1444 or 47770__SBML_DOT+SBML_DOT__peg_._869

116. reduced-riboflavin:NAD+ oxidoreductase (rxn08521_c), EC 1.5.1.30, 1.5.1.41
   NADH + 2 H+ + Riboflavin ⇌ NAD + Reduced riboflavin  (cytosol)
   Genes: 47770__SBML_DOT+SBML_DOT__peg_._437

117. NAD kinase (dTTP) (rxn10060_c), EC 2.7.1.23
   NAD + TTP ⇌ NADP + H+ + dTDP  (cytosol)
   Genes: 47770__SBML_DOT+SBML_DOT__peg_._720

118. methionyl aminopeptidase (rxn12638_c)
   H2O + gly-pro-L → Glycine + L-Proline  (cytosol)
   Genes: 47770__SBML_DOT+SBML_DOT__peg_._835 or 47770__SBML_DOT+SBML_DOT__peg_._441

119. isotetradecanoyl-phosphatidate cytidylyltransferase (rxn10222_c), EC 2.7.7.41
   CTP + 1,2-diisotetradecanoyl-sn-glycerol 3-phosphate ⇌ PPi + H+ + CDP-1,2-diisotetradecanoylglycerol  (cytosol)
   Genes: 47770__SBML_DOT+SBML_DOT__peg_._1230

120. lactate oxidation (rxn08792_c), EC 1.1.2.3
   L-Lactate + Ubiquinone-8 → Pyruvate + Ubiquinol-8  (cytosol)
   Genes: 47770__SBML_DOT+SBML_DOT__peg_._1733 or 47770__SBML_DOT+SBML_DOT__peg_._1765 or 47770__SBML_DOT+SBML_DOT__peg_._794

121. Biuret amidohydrolase (rxn03848_c), EC 3.5.1.84
   H2O + H+ + Biuret ⇌ CO2 + NH3 + Urea  (cytosol)
   Genes: 47770__SBML_DOT+SBML_DOT__peg_._2074 or 47770__SBML_DOT+SBML_DOT__peg_._690

122. Undecaprenyl-diphospho-N-acetylmuramoyl-(N-acetylglucosamine)- (rxn03406_c), EC 6.3.1.2
   ATP + NH3 + Undecaprenyl-diphospho-N-acetylmuramoyl-(N-acetylglucosamine)-L-alanyl-D-glutamyl-L-lysyl-D-alanyl-D-alanine → ADP + Phosphate + H+ + Undecaprenyl-diphospho-N-acetylmuramoyl-(N-acetylglucosamine)-L-alanyl-D-glutaminyl-L-lysyl-D-alanyl-D-alanine  (cytosol)
   Genes: 47770__SBML_DOT+SBML_DOT__peg_._1519

123. guanylate kinase (GMP:dATP) (rxn09562_c)
   H+ + dATP + GMP ⇌ GDP + dADP  (cytosol)
   Genes: 47770__SBML_DOT+SBML_DOT__peg_._1324

124. rxn03282 (rxn03282_c), EC 1.1.1.1
   NAD + 5beta-Cholestane-3alpha,7alpha,26-triol ⇌ NADH + H+ + 3alpha,7alpha-Dihydroxy-5beta-cholestan-26-al  (cytosol)
   Genes: 47770__SBML_DOT+SBML_DOT__peg_._1572 or 47770__SBML_DOT+SBML_DOT__peg_._795 or 47770__SBML_DOT+SBML_DOT__peg_._796

125. Isomaltose 6-alpha-D-glucanohydrolase (rxn01259_c), EC 3.2.1.10
   H2O + Brachiose → 2 D-Glucose  (cytosol)
   Genes: 47770__SBML_DOT+SBML_DOT__peg_._1532 or 47770__SBML_DOT+SBML_DOT__peg_._1671 or 47770__SBML_DOT+SBML_DOT__peg_._1672 or 47770__SBML_DOT+SBML_DOT__peg_._535 or 47770__SBML_DOT+SBML_DOT__peg_._536 or 47770__SBML_DOT+SBML_DOT__peg_._537